A KEGG organism pathway
Organism: Shigella flexneri 8401 (serotype 5b) (Prokaryotes > Bacteria > Enterobacteria > Shigella) (part 3 of 9)
Projected from a reference pathway through KEGG orthologs, so not all of it need apply to this organism.

Reaction sequence 17:
2. 4-Hydroxybenzoate + all-trans-Polyprenyl diphosphate <=> 4-Hydroxy-3-polyprenylbenzoate. all-trans-Polyprenyl diphosphate + 4-Hydroxybenzoate <=> 4-Hydroxy-3-polyprenylbenzoate + Diphosphate (R05000, EC 2.5.1.39). Catalysed by 4-hydroxybenzoate polyprenyltransferase: ubiA (SFV_4173).
3. 4-Hydroxy-3-polyprenylbenzoate <=> 2-Polyprenylphenol. 2-Polyprenylphenol + CO2 <=> 4-Hydroxy-3-polyprenylbenzoate (R04985, EC 4.1.1.98). Catalysed by 4-hydroxy-3-polyprenylbenzoate decarboxylase: yigC (SFV_3657); flavin prenyltransferase: ubiX (SFV_2380), SFV_2759.
4. 2-Polyprenylphenol <=> 2-Polyprenyl-6-hydroxyphenol. 2-Polyprenylphenol + NADPH + H+ + Oxygen <=> 2-Polyprenyl-6-hydroxyphenol + NADP+ + H2O (R08768, EC 1.14.13.240). Catalysed by 2-polyprenylphenol 6-hydroxylase: visC (SFV_2954).
5. 2-Polyprenyl-6-hydroxyphenol <=> 2-Polyprenyl-6-methoxyphenol. 2-Polyprenyl-6-hydroxyphenol + S-Adenosyl-L-methionine <=> 2-Polyprenyl-6-methoxyphenol + S-Adenosyl-L-homocysteine (R08769, EC 2.1.1.222). Catalysed by 2-polyprenyl-6-hydroxyphenyl methylase / 3-demethylubiquinone-9 3-methyltransferase: ubiG (SFV_2303).
6. 2-Polyprenyl-6-methoxyphenol <=> 2-Methoxy-6-all-trans-polyprenyl-1,4-benzoquinol. 2-Polyprenyl-6-methoxyphenol + Oxygen <=> 2-Methoxy-6-all-trans-polyprenyl-1,4-benzoquinol + H2O (R12658, EC 1.14.13.-). Catalysed by 2-octaprenyl-6-methoxyphenol hydroxylase: ubiH (SFV_2955).
7. 2-Methoxy-6-all-trans-polyprenyl-1,4-benzoquinol <=> 5-Methoxy-2-methyl-3-(all-trans-polyprenyl)benzene-1,4-diol. S-Adenosyl-L-methionine + 2-Methoxy-6-all-trans-polyprenyl-1,4-benzoquinol <=> S-Adenosyl-L-homocysteine + 5-Methoxy-2-methyl-3-(all-trans-polyprenyl)benzene-1,4-diol (R09737, EC 2.1.1.201). Catalysed by demethylmenaquinone methyltransferase / 2-methoxy-6-polyprenyl-1,4-benzoquinol methylase: ubiE.
8. 5-Methoxy-2-methyl-3-(all-trans-polyprenyl)benzene-1,4-diol <=> 3-Demethylubiquinol. 5-Methoxy-2-methyl-3-(all-trans-polyprenyl)benzene-1,4-diol + Reduced acceptor + Oxygen <=> 3-Demethylubiquinol + Acceptor + H2O (R12067, EC 1.14.99.60). Catalysed by 3-demethoxyubiquinol 3-hydroxylase: yleB (SFV_0665).
9. 3-Demethylubiquinol <=> Ubiquinol. S-Adenosyl-L-methionine + 3-Demethylubiquinol <=> S-Adenosyl-L-homocysteine + Ubiquinol (R12657, EC 2.1.1.64). Catalysed by 2-polyprenyl-6-hydroxyphenyl methylase / 3-demethylubiquinone-9 3-methyltransferase: ubiG.

Reaction sequence 18:
1. D-Glyceraldehyde 3-phosphate + Pyruvate <=> 1-Deoxy-D-xylulose 5-phosphate. Pyruvate + D-Glyceraldehyde 3-phosphate <=> 1-Deoxy-D-xylulose 5-phosphate + CO2 (R05636, EC 2.2.1.7). Catalysed by 1-deoxy-D-xylulose-5-phosphate synthase: dxs (SFV_0385).
2. 1-Deoxy-D-xylulose 5-phosphate <=> 2-C-Methyl-D-erythritol 4-phosphate. 2-C-Methyl-D-erythritol 4-phosphate + NADP+ <=> 1-Deoxy-D-xylulose 5-phosphate + NADPH + H+ (R05688, EC 1.1.1.267). Catalysed by 1-deoxy-D-xylulose-5-phosphate reductoisomerase: yaeM (SFV_0156).
3. 2-C-Methyl-D-erythritol 4-phosphate <=> 4-(Cytidine 5'-diphospho)-2-C-methyl-D-erythritol. 2-C-Methyl-D-erythritol 4-phosphate + CTP <=> 4-(Cytidine 5'-diphospho)-2-C-methyl-D-erythritol + Diphosphate (R05633, EC 2.7.7.60). Catalysed by 2-C-methyl-D-erythritol 4-phosphate cytidylyltransferase: ygbP (SFV_2751).
4. 4-(Cytidine 5'-diphospho)-2-C-methyl-D-erythritol <=> 2-Phospho-4-(cytidine 5'-diphospho)-2-C-methyl-D-erythritol. 4-(Cytidine 5'-diphospho)-2-C-methyl-D-erythritol + ATP <=> 2-Phospho-4-(cytidine 5'-diphospho)-2-C-methyl-D-erythritol + ADP (R05634, EC 2.7.1.148). Catalysed by 4-diphosphocytidyl-2-C-methyl-D-erythritol kinase: ychB (SFV_1222).
5. 2-Phospho-4-(cytidine 5'-diphospho)-2-C-methyl-D-erythritol <=> 2-C-Methyl-D-erythritol 2,4-cyclodiphosphate. 2-Phospho-4-(cytidine 5'-diphospho)-2-C-methyl-D-erythritol <=> 2-C-Methyl-D-erythritol 2,4-cyclodiphosphate + CMP (R05637, EC 4.6.1.12). Catalysed by 2-C-methyl-D-erythritol 2,4-cyclodiphosphate synthase: ygbB (SFV_2752).
6. 2-C-Methyl-D-erythritol 2,4-cyclodiphosphate <=> 1-Hydroxy-2-methyl-2-butenyl 4-diphosphate. 2-C-Methyl-D-erythritol 2,4-cyclodiphosphate + 2 Reduced ferredoxin <=> 1-Hydroxy-2-methyl-2-butenyl 4-diphosphate + H2O + 2 Oxidized ferredoxin (R08689, EC 1.17.7.1). Catalysed by (E)-4-hydroxy-3-methylbut-2-enyl-diphosphate synthase: gcpE (SFV_2562). Alternatively: 1-Hydroxy-2-methyl-2-butenyl 4-diphosphate + H2O + Oxidized flavodoxin <=> 2-C-Methyl-D-erythritol 2,4-cyclodiphosphate + Reduced flavodoxin (R10859, EC 1.17.7.3). Catalysed by (E)-4-hydroxy-3-methylbut-2-enyl-diphosphate synthase: gcpE.
7. 1-Hydroxy-2-methyl-2-butenyl 4-diphosphate <=> Isopentenyl diphosphate. 1-Hydroxy-2-methyl-2-butenyl 4-diphosphate + 2 Reduced ferredoxin + 2 H+ <=> Isopentenyl diphosphate + 2 Oxidized ferredoxin + H2O (R05884, EC 1.17.7.4). Catalysed by 4-hydroxy-3-methylbut-2-en-1-yl diphosphate reductase: lytB (SFV_0023).
8. Isopentenyl diphosphate <=> Dimethylallyl diphosphate (R01123, EC 5.3.3.2). Catalysed by isopentenyl-diphosphate Delta-isomerase: SFV_2937.

Reaction sequence 19 (genes listed for only part of it):
1. Sulfur-carrier protein <=> Adenylyl-[sulfur-carrier protein]. Sulfur-carrier protein + ATP <=> Adenylyl-[sulfur-carrier protein] + Diphosphate (R07459, EC 2.7.7.73). Catalysed by sulfur carrier protein ThiS adenylyltransferase: thiF (SFV_4064).
2. Adenylyl-[sulfur-carrier protein] <=> Thiocarboxy-[sulfur-carrier protein]. [Enzyme]-S-sulfanylcysteine + Adenylyl-[sulfur-carrier protein] + Reduced acceptor <=> AMP + Thiocarboxy-[sulfur-carrier protein] + [Enzyme]-cysteine + Acceptor (R07461, EC 2.8.1.4). Catalysed by tRNA uracil 4-sulfurtransferase: yajK (SFV_0388).
3. New starting compound: L-Tyrosine <=> Iminoglycine. L-Tyrosine + S-Adenosyl-L-methionine + Reduced acceptor <=> Iminoglycine + 4-Cresol + 5'-Deoxyadenosine + L-Methionine + Acceptor (R10246, EC 4.1.99.19). Catalysed by 2-iminoacetate synthase: thiH (SFV_4061).
4. 1-Deoxy-D-xylulose 5-phosphate + Iminoglycine + Thiocarboxy-[sulfur-carrier protein] <=> 2-[(2R,5Z)-2-Carboxy-4-methylthiazol-5(2H)-ylidene]ethyl phosphate. 1-Deoxy-D-xylulose 5-phosphate + Iminoglycine + Thiocarboxy-[sulfur-carrier protein] <=> 2-[(2R,5Z)-2-Carboxy-4-methylthiazol-5(2H)-ylidene]ethyl phosphate + Sulfur-carrier protein + 2 H2O (R10247, EC 2.8.1.10). Catalysed by thiazole synthase: thiG (SFV_4063).
5. 2-[(2R,5Z)-2-Carboxy-4-methylthiazol-5(2H)-ylidene]ethyl phosphate <=> 2-(2-Carboxy-4-methylthiazol-5-yl)ethyl phosphate. Reaction R09977. No gene is listed for this step.
6. New starting compound: Aminoimidazole ribotide <=> 4-Amino-2-methyl-5-(phosphooxymethyl)pyrimidine. Aminoimidazole ribotide + S-Adenosyl-L-methionine <=> 4-Amino-2-methyl-5-(phosphooxymethyl)pyrimidine + 5'-Deoxyadenosine + L-Methionine + Formate + CO (R03472, EC 4.1.99.17). Catalysed by phosphomethylpyrimidine synthase: thiC (SFV_4066).
7. 4-Amino-2-methyl-5-(phosphooxymethyl)pyrimidine <=> 4-Amino-5-hydroxymethyl-2-methylpyrimidine diphosphate. ATP + 4-Amino-2-methyl-5-(phosphooxymethyl)pyrimidine <=> ADP + 4-Amino-5-hydroxymethyl-2-methylpyrimidine diphosphate (R04509, EC 2.7.4.7). Catalysed by hydroxymethylpyrimidine/phosphomethylpyrimidine kinase: thiD (SFV_2158).
8. 4-Amino-5-hydroxymethyl-2-methylpyrimidine diphosphate + 2-(2-Carboxy-4-methylthiazol-5-yl)ethyl phosphate <=> Thiamin monophosphate. 4-Amino-5-hydroxymethyl-2-methylpyrimidine diphosphate + 2-(2-Carboxy-4-methylthiazol-5-yl)ethyl phosphate <=> Thiamin monophosphate + Diphosphate + CO2 (R10712, EC 2.5.1.3). Catalysed by thiamine-phosphate pyrophosphorylase: thiE (SFV_4065).
9. Thiamin monophosphate <=> Thiamin diphosphate. ATP + Thiamin monophosphate <=> ADP + Thiamin diphosphate (R00617, EC 2.7.4.16). Catalysed by thiamine-monophosphate kinase: thiL (SFV_0382).

Reaction sequence 20:
1. ADP <=> dADP. dADP + Thioredoxin disulfide + H2O <=> Thioredoxin + ADP (R02017, EC 1.17.4.1). Catalysed by ribonucleoside-diphosphate reductase alpha chain: nrdA (SFV_2307), nrdE (SFV_2828); ribonucleoside-diphosphate reductase beta chain: nrdB (SFV_2308), nrdF (SFV_2827).
2. dADP <=> dATP. ATP + dADP <=> ADP + dATP (R01137, EC 2.7.4.6). Catalysed by nucleoside-diphosphate kinase: ndk (SFV_2565).
3. New starting compound: GDP <=> dGDP. dGDP + Thioredoxin disulfide + H2O <=> GDP + Thioredoxin (R02019, EC 1.17.4.1). Catalysed by ribonucleoside-diphosphate reductase alpha chain: nrdA, nrdE; ribonucleoside-diphosphate reductase beta chain: nrdB, nrdF.
4. dGDP <=> dGTP. ATP + dGDP <=> ADP + dGTP (R01857, EC 2.7.4.6). Catalysed by nucleoside-diphosphate kinase: ndk.
5. New starting compound: CDP <=> dCDP. dCDP + Thioredoxin disulfide + H2O <=> Thioredoxin + CDP (R02024, EC 1.17.4.1). Catalysed by ribonucleoside-diphosphate reductase alpha chain: nrdA, nrdE; ribonucleoside-diphosphate reductase beta chain: nrdB, nrdF.
6. dCDP <=> dCTP. ATP + dCDP <=> ADP + dCTP (R02326, EC 2.7.4.6). Catalysed by nucleoside-diphosphate kinase: ndk.
7. New starting compound: UDP <=> dUDP. dUDP + Thioredoxin disulfide + H2O <=> Thioredoxin + UDP (R02018, EC 1.17.4.1). Catalysed by ribonucleoside-diphosphate reductase alpha chain: nrdA, nrdE; ribonucleoside-diphosphate reductase beta chain: nrdB, nrdF.
8. dUDP <=> dUTP. ATP + dUDP <=> ADP + dUTP (R02331, EC 2.7.4.6). Catalysed by nucleoside-diphosphate kinase: ndk.

Reaction sequence 21:
1. Oxaloacetate <=> Phosphoenolpyruvate. ATP + Oxaloacetate <=> ADP + Phosphoenolpyruvate + CO2 (R00341, EC 4.1.1.49). Catalysed by phosphoenolpyruvate carboxykinase (ATP): pckA (SFV_3408).
2. Phosphoenolpyruvate <=> 2-Phospho-D-glycerate. Reaction R00658 (eno), as in step 9 of reaction sequence 11.
3. 2-Phospho-D-glycerate <=> 3-Phospho-D-glycerate. Reaction R01518 (gpmA, yibO, gpmB), as in step 8 of reaction sequence 11.
4. 3-Phospho-D-glycerate <=> 3-Phospho-D-glyceroyl phosphate. Reaction R01512 (pgk), as in step 7 of reaction sequence 11.
5. 3-Phospho-D-glyceroyl phosphate <=> D-Glyceraldehyde 3-phosphate. Reaction R01061 (gapA, gapC), as in step 6 of reaction sequence 11.
6. D-Glyceraldehyde 3-phosphate <=> Glycerone phosphate. Reaction R01015 (tpiA), as in step 5 of reaction sequence 11.
7. Glycerone phosphate + D-Glyceraldehyde 3-phosphate <=> D-Fructose 1,6-bisphosphate. Reaction R01068 (fba, SFV_2152), as in step 4 of reaction sequence 11.
8. D-Fructose 1,6-bisphosphate <=> D-Fructose 6-phosphate. D-Fructose 1,6-bisphosphate + H2O <=> D-Fructose 6-phosphate + Orthophosphate (R00762, EC 3.1.3.11). Catalysed by fructose-1,6-bisphosphatase II: yggF (SFV_2982), glpX (SFV_3996); fructose-1,6-bisphosphatase I: fbp (SFV_4259).

Reaction sequence 22:
1. L-Glutamyl-tRNA(Glu) <=> (S)-4-Amino-5-oxopentanoate. Reaction R04109 (hemA), as in step 2 of reaction sequence 8.
2. (S)-4-Amino-5-oxopentanoate <=> 5-Aminolevulinate. Reaction R02272 (hemL), as in step 3 of reaction sequence 8.
3. 5-Aminolevulinate <=> Porphobilinogen. Reaction R00036 (hemB), as in step 4 of reaction sequence 8.
4. Porphobilinogen <=> Hydroxymethylbilane. Reaction R00084 (hemC), as in step 5 of reaction sequence 8.
5. Hydroxymethylbilane <=> Uroporphyrinogen III. Reaction R03165 (hemD), as in step 6 of reaction sequence 8.
6. Uroporphyrinogen III <=> Precorrin 2. 2 S-Adenosyl-L-methionine + Uroporphyrinogen III <=> 2 S-Adenosyl-L-homocysteine + Precorrin 2 (R03194, EC 2.1.1.107). Catalysed by uroporphyrin-III C-methyltransferase / precorrin-2 dehydrogenase / sirohydrochlorin ferrochelatase: cysG (SFV_3374); uroporphyrin-III C-methyltransferase: hemX (SFV_3699).
7. Precorrin 2 <=> Sirohydrochlorin. Precorrin 2 + NAD+ <=> Sirohydrochlorin + NADH + H+ (R03947, EC 1.3.1.76). Catalysed by uroporphyrin-III C-methyltransferase / precorrin-2 dehydrogenase / sirohydrochlorin ferrochelatase: cysG.
8. Sirohydrochlorin <=> Siroheme. Siroheme + 2 H+ <=> Fe2+ + Sirohydrochlorin (R02864, EC 4.99.1.4). Catalysed by uroporphyrin-III C-methyltransferase / precorrin-2 dehydrogenase / sirohydrochlorin ferrochelatase: cysG.

Reaction sequence 23:
1. Chorismate <=> 4-Hydroxybenzoate. Reaction R01302 (ubiC), as in step 1 of reaction sequence 17.
2. 4-Hydroxybenzoate + all-trans-Polyprenyl diphosphate <=> 4-Hydroxy-3-polyprenylbenzoate. Reaction R05000 (ubiA), as in step 2 of reaction sequence 17.
3. 4-Hydroxy-3-polyprenylbenzoate <=> 2-Polyprenylphenol. Reaction R04985 (yigC, ubiX, SFV_2759), as in step 3 of reaction sequence 17.
4. 2-Polyprenylphenol <=> 2-Polyprenyl-6-hydroxyphenol. 2-Polyprenylphenol + Prephenate + Acceptor <=> 2-Polyprenyl-6-hydroxyphenol + Phenylpyruvate + CO2 + Reduced acceptor (R13439, EC 1.97.1.15). Catalysed by 2-(all-trans-polyprenyl)phenol 6-hydroxylase (prephenate) UbiU: yhbU (SFV_3188); 2-(all-trans-polyprenyl)phenol 6-hydroxylase (prephenate) UbiV: yhbV (SFV_3189).
5. 2-Polyprenyl-6-hydroxyphenol <=> 2-Polyprenyl-6-methoxyphenol. Reaction R08769 (ubiG), as in step 5 of reaction sequence 17.
6. 2-Polyprenyl-6-methoxyphenol <=> 2-Methoxy-6-all-trans-polyprenyl-1,4-benzoquinol. 2-Polyprenyl-6-methoxyphenol + Prephenate + Acceptor <=> 2-Methoxy-6-all-trans-polyprenyl-1,4-benzoquinol + Phenylpyruvate + CO2 + Reduced acceptor (R13440, EC 1.97.1.15). Catalysed by 2-(all-trans-polyprenyl)phenol 6-hydroxylase (prephenate) UbiU: yhbU; 2-(all-trans-polyprenyl)phenol 6-hydroxylase (prephenate) UbiV: yhbV.
7. 2-Methoxy-6-all-trans-polyprenyl-1,4-benzoquinol <=> 5-Methoxy-2-methyl-3-(all-trans-polyprenyl)benzene-1,4-diol. Reaction R09737 (ubiE), as in step 7 of reaction sequence 17.
8. 5-Methoxy-2-methyl-3-(all-trans-polyprenyl)benzene-1,4-diol <=> 3-Demethylubiquinol. 5-Methoxy-2-methyl-3-(all-trans-polyprenyl)benzene-1,4-diol + Prephenate + Acceptor <=> 3-Demethylubiquinol + Phenylpyruvate + CO2 + Reduced acceptor (R13441, EC 1.97.1.15). Catalysed by 2-(all-trans-polyprenyl)phenol 6-hydroxylase (prephenate) UbiU: yhbU; 2-(all-trans-polyprenyl)phenol 6-hydroxylase (prephenate) UbiV: yhbV.
9. 3-Demethylubiquinol <=> Ubiquinol. Reaction R12657 (ubiG), as in step 9 of reaction sequence 17.

Reaction sequence 24:
1. GTP <=> Formamidopyrimidine nucleoside triphosphate. Reaction R00428 (folE), as in step 1 of reaction sequence 3.
2. Formamidopyrimidine nucleoside triphosphate <=> 2,5-Diaminopyrimidine nucleoside triphosphate. Reaction R05046 (folE), as in step 2 of reaction sequence 3.
3. 2,5-Diaminopyrimidine nucleoside triphosphate <=> 2,5-Diamino-6-(5'-triphosphoryl-3',4'-trihydroxy-2'-oxopentyl)-amino-4-oxopyrimidine. Reaction R05048 (folE), as in step 3 of reaction sequence 3.
4. 2,5-Diamino-6-(5'-triphosphoryl-3',4'-trihydroxy-2'-oxopentyl)-amino-4-oxopyrimidine <=> 7,8-Dihydroneopterin 3'-triphosphate. Reaction R04639 (folE), as in step 4 of reaction sequence 3.
5. 7,8-Dihydroneopterin 3'-triphosphate <=> 6-Carboxy-5,6,7,8-tetrahydropterin. 7,8-Dihydroneopterin 3'-triphosphate + H2O <=> 6-Carboxy-5,6,7,8-tetrahydropterin + Acetaldehyde + Triphosphate (R09959, EC 4.1.2.50). Catalysed by 6-pyruvoyltetrahydropterin/6-carboxytetrahydropterin synthase: ygcM (SFV_2740).
6. 6-Carboxy-5,6,7,8-tetrahydropterin <=> 7-Carboxy-7-carbaguanine. 6-Carboxy-5,6,7,8-tetrahydropterin <=> 7-Carboxy-7-carbaguanine + Ammonia (R10002, EC 4.3.99.3). Catalysed by 7-carboxy-7-deazaguanine synthase: ygcF (SFV_2678).
7. 7-Carboxy-7-carbaguanine <=> 7-Cyano-7-carbaguanine. 2 ATP + Ammonia + 7-Carboxy-7-carbaguanine <=> 2 AMP + 2 Diphosphate + 7-Cyano-7-carbaguanine (R09978, EC 6.3.4.20). Catalysed by 7-cyano-7-deazaguanine synthase: ybaX (SFV_0418).
8. 7-Cyano-7-carbaguanine <=> 7-Aminomethyl-7-carbaguanine. 7-Aminomethyl-7-carbaguanine + 2 NADP+ <=> 7-Cyano-7-carbaguanine + 2 NADPH + 2 H+ (R07605, EC 1.7.1.13). Catalysed by 7-cyano-7-deazaguanine reductase: yqcD (SFV_2663).

Reaction sequence 25:
1. Phosphoenolpyruvate + D-Erythrose 4-phosphate <=> 2-Dehydro-3-deoxy-D-arabino-heptonate 7-phosphate. Phosphoenolpyruvate + D-Erythrose 4-phosphate + H2O <=> 2-Dehydro-3-deoxy-D-arabino-heptonate 7-phosphate + Orthophosphate (R01826, EC 2.5.1.54). Catalysed by 3-deoxy-7-phosphoheptulonate synthase: aroG (SFV_0586), aroH (SFV_1520), aroF (SFV_2870).
2. 2-Dehydro-3-deoxy-D-arabino-heptonate 7-phosphate <=> 3-Dehydroquinate. 2-Dehydro-3-deoxy-D-arabino-heptonate 7-phosphate <=> 3-Dehydroquinate + Orthophosphate (R03083, EC 4.2.3.4). Catalysed by 3-dehydroquinate synthase: aroB (SFV_3394).
3. 3-Dehydroquinate <=> 3-Dehydroshikimate. 3-Dehydroquinate <=> 3-Dehydroshikimate + H2O (R03084, EC 4.2.1.10). Catalysed by 3-dehydroquinate dehydratase I: aroD (SFV_1719).
4. 3-Dehydroshikimate <=> Shikimate. Shikimate + NADP+ <=> 3-Dehydroshikimate + NADPH + H+ (R02413, EC 1.1.1.25, 1.1.1.282). Catalysed by shikimate dehydrogenase: aroE (SFV_3302); quinate/shikimate dehydrogenase: ydiB (SFV_1718).
5. Shikimate <=> Shikimate 3-phosphate. ATP + Shikimate <=> ADP + Shikimate 3-phosphate (R02412, EC 2.7.1.71). Catalysed by shikimate kinase: aroL (SFV_0353), aroK (SFV_3395).
6. Shikimate 3-phosphate <=> 5-O-(1-Carboxyvinyl)-3-phosphoshikimate. Phosphoenolpyruvate + Shikimate 3-phosphate <=> Orthophosphate + 5-O-(1-Carboxyvinyl)-3-phosphoshikimate (R03460, EC 2.5.1.19). Catalysed by 3-phosphoshikimate 1-carboxyvinyltransferase: aroA (SFV_0908).
7. 5-O-(1-Carboxyvinyl)-3-phosphoshikimate <=> Chorismate. 5-O-(1-Carboxyvinyl)-3-phosphoshikimate <=> Chorismate + Orthophosphate (R01714, EC 4.2.3.5). Catalysed by chorismate synthase: aroC (SFV_2398).

Reaction sequence 26:
1. D-Erythrose 4-phosphate <=> 4-Phospho-D-erythronate. D-Erythrose 4-phosphate + NAD+ + H2O <=> 4-Phospho-D-erythronate + NADH + H+ (R01825, EC 1.2.1.72). Catalysed by D-erythrose 4-phosphate dehydrogenase: epd (SFV_2973).
2. 4-Phospho-D-erythronate <=> 2-Oxo-3-hydroxy-4-phosphobutanoate. 4-Phospho-D-erythronate + NAD+ <=> 2-Oxo-3-hydroxy-4-phosphobutanoate + NADH + H+ (R04210, EC 1.1.1.290). Catalysed by erythronate-4-phosphate dehydrogenase: pdxB (SFV_2389).
3. 2-Oxo-3-hydroxy-4-phosphobutanoate <=> O-Phospho-4-hydroxy-L-threonine. O-Phospho-4-hydroxy-L-threonine + 2-Oxoglutarate <=> 2-Oxo-3-hydroxy-4-phosphobutanoate + L-Glutamate (R05085, EC 2.6.1.52). Catalysed by phosphoserine aminotransferase: serC (SFV_0907).
4. O-Phospho-4-hydroxy-L-threonine <=> 2-Amino-3-oxo-4-phosphonooxybutyrate. O-Phospho-4-hydroxy-L-threonine + NAD+ <=> 2-Amino-3-oxo-4-phosphonooxybutyrate + NADH + H+ (R05681, EC 1.1.1.262). Catalysed by 4-hydroxythreonine-4-phosphate dehydrogenase: pdxA (SFV_0046).
5. 2-Amino-3-oxo-4-phosphonooxybutyrate <=> 3-Amino-2-oxopropyl phosphate. 2-Amino-3-oxo-4-phosphonooxybutyrate <=> 3-Amino-2-oxopropyl phosphate + CO2 (R07406, EC 1.1.1.262). Catalysed by 4-hydroxythreonine-4-phosphate dehydrogenase: pdxA.
6. 3-Amino-2-oxopropyl phosphate <=> Pyridoxine phosphate. 3-Amino-2-oxopropyl phosphate + 1-Deoxy-D-xylulose 5-phosphate <=> Pyridoxine phosphate + Orthophosphate + 2 H2O (R05838, EC 2.6.99.2). Catalysed by pyridoxine 5-phosphate synthase: pdxJ (SFV_2627).
7. Pyridoxine phosphate <=> Pyridoxal phosphate. Pyridoxine phosphate + Oxygen <=> Hydrogen peroxide + Pyridoxal phosphate (R00278, EC 1.4.3.5). Catalysed by pyridoxamine 5'-phosphate oxidase: pdxH (SFV_1655).

Reaction sequence 27:
1. D-Fructose 6-phosphate <=> D-Glucosamine 6-phosphate. L-Glutamine + D-Fructose 6-phosphate <=> L-Glutamate + D-Glucosamine 6-phosphate (R00768, EC 2.6.1.16). Catalysed by glutamine---fructose-6-phosphate transaminase (isomerizing): glmS (SFV_3755).
2. D-Glucosamine 6-phosphate <=> alpha-D-Glucosamine 1-phosphate. alpha-D-Glucosamine 1-phosphate <=> D-Glucosamine 6-phosphate (R02060, EC 5.4.2.10). Catalysed by phosphoglucosamine mutase: mrsA (SFV_3206).
3. alpha-D-Glucosamine 1-phosphate <=> N-Acetyl-alpha-D-glucosamine 1-phosphate. Acetyl-CoA + alpha-D-Glucosamine 1-phosphate <=> CoA + N-Acetyl-alpha-D-glucosamine 1-phosphate (R05332, EC 2.3.1.157). Catalysed by bifunctional UDP-N-acetylglucosamine pyrophosphorylase / glucosamine-1-phosphate N-acetyltransferase: glmU (SFV_3756).
4. N-Acetyl-alpha-D-glucosamine 1-phosphate <=> UDP-N-acetyl-alpha-D-glucosamine. UTP + N-Acetyl-alpha-D-glucosamine 1-phosphate <=> Diphosphate + UDP-N-acetyl-alpha-D-glucosamine (R00416, EC 2.7.7.23). Catalysed by bifunctional UDP-N-acetylglucosamine pyrophosphorylase / glucosamine-1-phosphate N-acetyltransferase: glmU.
5. UDP-N-acetyl-alpha-D-glucosamine <=> UDP-N-acetyl-3-(1-carboxyvinyl)-D-glucosamine. Phosphoenolpyruvate + UDP-N-acetyl-alpha-D-glucosamine <=> UDP-N-acetyl-3-(1-carboxyvinyl)-D-glucosamine + Orthophosphate (R00660, EC 2.5.1.7). Catalysed by UDP-N-acetylglucosamine 1-carboxyvinyltransferase: murA (SFV_3219).
6. UDP-N-acetyl-3-(1-carboxyvinyl)-D-glucosamine <=> UDP-N-acetylmuramate. UDP-N-acetylmuramate + NAD+ <=> UDP-N-acetyl-3-(1-carboxyvinyl)-D-glucosamine + NADH + H+ (R03191, EC 1.3.1.98). Catalysed by UDP-N-acetylmuramate dehydrogenase: murB (SFV_4045). Alternatively: UDP-N-acetylmuramate + NADP+ <=> UDP-N-acetyl-3-(1-carboxyvinyl)-D-glucosamine + NADPH + H+ (R03192, EC 1.3.1.98). Catalysed by UDP-N-acetylmuramate dehydrogenase: murB.

Reaction sequence 28:
1. Chorismate <=> Anthranilate. Chorismate + Ammonia <=> Anthranilate + Pyruvate + H2O (R00985, EC 4.1.3.27). Catalysed by anthranilate synthase component I: trpE (SFV_1278); anthranilate synthase/phosphoribosyltransferase: trpD (SFV_1277). Alternatively: Chorismate + L-Glutamine <=> Anthranilate + Pyruvate + L-Glutamate (R00986, EC 4.1.3.27). Catalysed by anthranilate synthase component I: trpE; anthranilate synthase/phosphoribosyltransferase: trpD.
2. Anthranilate <=> N-(5-Phospho-D-ribosyl)anthranilate. N-(5-Phospho-D-ribosyl)anthranilate + Diphosphate <=> Anthranilate + 5-Phospho-alpha-D-ribose 1-diphosphate (R01073, EC 2.4.2.18). Catalysed by anthranilate synthase/phosphoribosyltransferase: trpD.
3. N-(5-Phospho-D-ribosyl)anthranilate <=> 1-(2-Carboxyphenylamino)-1-deoxy-D-ribulose 5-phosphate (R03509, EC 5.3.1.24). Catalysed by indole-3-glycerol phosphate synthase / phosphoribosylanthranilate isomerase: trpC (SFV_1276).
4. 1-(2-Carboxyphenylamino)-1-deoxy-D-ribulose 5-phosphate <=> Indoleglycerol phosphate. 1-(2-Carboxyphenylamino)-1-deoxy-D-ribulose 5-phosphate <=> Indoleglycerol phosphate + CO2 + H2O (R03508, EC 4.1.1.48). Catalysed by indole-3-glycerol phosphate synthase / phosphoribosylanthranilate isomerase: trpC.
5. Indoleglycerol phosphate <=> L-Tryptophan. L-Serine + Indoleglycerol phosphate <=> L-Tryptophan + D-Glyceraldehyde 3-phosphate + H2O (R02722, EC 4.2.1.20). Catalysed by tryptophan synthase alpha chain: trpA (SFV_1274); tryptophan synthase beta chain: trpB (SFV_1275).

Reaction sequence 29:
1. L-Glutamine <=> Carbamoyl phosphate. 2 ATP + L-Glutamine + HCO3- + H2O <=> 2 ADP + Orthophosphate + L-Glutamate + Carbamoyl phosphate (R00575, EC 6.3.5.5). Catalysed by carbamoyl-phosphate synthase large subunit: carB (SFV_0027); carbamoyl-phosphate synthase small subunit: carA (SFV_0026).
2. Carbamoyl phosphate <=> N-Carbamoyl-L-aspartate. Carbamoyl phosphate + L-Aspartate <=> Orthophosphate + N-Carbamoyl-L-aspartate (R01397, EC 2.1.3.2). Catalysed by aspartate carbamoyltransferase catalytic subunit: pyrB (SFV_4247); aspartate carbamoyltransferase regulatory subunit: pyrI (SFV_4248).
3. N-Carbamoyl-L-aspartate <=> (S)-Dihydroorotate. (S)-Dihydroorotate + H2O <=> N-Carbamoyl-L-aspartate (R01993, EC 3.5.2.3). Catalysed by dihydroorotase: pyrC (SFV_1084).
4. (S)-Dihydroorotate <=> Orotate. (S)-Dihydroorotate + Quinone <=> Orotate + Hydroquinone (R01868, EC 1.3.5.2). Catalysed by dihydroorotate dehydrogenase: pyrD (SFV_0954).
5. Orotate + 5-Phospho-alpha-D-ribose 1-diphosphate <=> Orotidine 5'-phosphate. Orotidine 5'-phosphate + Diphosphate <=> Orotate + 5-Phospho-alpha-D-ribose 1-diphosphate (R01870, EC 2.4.2.10). Catalysed by orotate phosphoribosyltransferase: pyrE (SFV_3888).
6. Orotidine 5'-phosphate <=> UMP. Orotidine 5'-phosphate <=> UMP + CO2 (R00965, EC 4.1.1.23). Catalysed by orotidine-5'-phosphate decarboxylase: pyrF (SFV_1294).

Reaction sequence 30:
1. Acetyl-CoA + Oxaloacetate <=> Citrate. Reaction R00351 (gltA), as in step 1 of reaction sequence 6.
2. Citrate <=> cis-Aconitate. Reaction R01325 (ybhJ, acnA, acnB), as in step 2 of reaction sequence 6.
3. cis-Aconitate <=> Isocitrate. Reaction R01900 (ybhJ, acnA, acnB), as in step 2 of reaction sequence 6.
4. Isocitrate <=> Glyoxylate. Isocitrate <=> Succinate + Glyoxylate (R00479, EC 4.1.3.1). Catalysed by isocitrate/methylisocitrate lyase: aceA (SFV_4086).
5. Acetyl-CoA + Glyoxylate <=> (S)-Malate. (S)-Malate + CoA <=> Acetyl-CoA + H2O + Glyoxylate (R00472, EC 2.3.3.9). Catalysed by malate synthase: glcB (SFV_3031).
6. (S)-Malate <=> Oxaloacetate. Reaction R00342 (mdh), as in step 10 of reaction sequence 6.

Reaction sequence 31:
1. UDP <=> dUDP. Reaction R02018 (nrdA, nrdE, nrdB, nrdF), as in step 7 of reaction sequence 20.
2. dUDP <=> dUTP. Reaction R02331 (ndk), as in step 8 of reaction sequence 20.
3. dUTP <=> dUMP. dUTP + H2O <=> dUMP + Diphosphate (R02100, EC 3.6.1.23). Catalysed by dUTP diphosphatase: dut (SFV_3890).
4. dUMP <=> dTMP. dUMP + 5,10-Methylenetetrahydrofolate <=> Dihydrofolate + dTMP (R02101, EC 2.1.1.45). Catalysed by thymidylate synthase: thyA (SFV_2905).
5. dTMP <=> dTDP. ATP + dTMP <=> ADP + dTDP (R02094, EC 2.7.4.9). Catalysed by dTMP kinase: tmk (SFV_1118).
6. dTDP <=> dTTP. ATP + dTDP <=> ADP + dTTP (R02093, EC 2.7.4.6). Catalysed by nucleoside-diphosphate kinase: ndk.

Reaction sequence 32 (genes listed for only part of it):
1. AMP <=> IMP. Reaction R00181. No gene is listed for this step.
2. IMP <=> Inosine. IMP + H2O <=> Inosine + Orthophosphate (R01126, EC 3.1.3.5, 3.1.3.-). Catalysed by 5'-nucleotidase: nagD (SFV_0656); 5'/3'-nucleotidase: surE (SFV_2754); GMP/IMP 5'-nucleotidase: yrfG (SFV_3404).
3. From the substrate of step 1: AMP <=> Adenosine. AMP + H2O <=> Adenosine + Orthophosphate (R00183, EC 3.1.3.5). Catalysed by 5'-nucleotidase: nagD; 5'/3'-nucleotidase: surE.
4. Adenosine <=> Inosine. Adenosine + H2O <=> Inosine + Ammonia (R01560, EC 3.5.4.4). Catalysed by adenosine deaminase: add (SFV_1640); purine-nucleoside/S-methyl-5'-thioadenosine phosphorylase / adenosine deaminase: yfiH (SFV_2659).
5. Inosine <=> Hypoxanthine. Inosine + Orthophosphate <=> Hypoxanthine + alpha-D-Ribose 1-phosphate (R01863, EC 2.4.2.1). Catalysed by purine-nucleoside phosphorylase: deoD (SFV_4418); purine-nucleoside/S-methyl-5'-thioadenosine phosphorylase / adenosine deaminase: yfiH; purine/pyrimidine-nucleoside phosphorylase: yaiE (SFV_0356).
6. Hypoxanthine <=> Xanthine. Hypoxanthine + NAD+ + H2O <=> Xanthine + NADH + H+ (R01768, EC 1.17.1.4). Catalysed by xanthine dehydrogenase molybdenum-binding subunit: SFV_2931; xanthine dehydrogenase FAD-binding subunit: ygeT (SFV_2932); xanthine dehydrogenase iron-sulfur-binding subunit: SFV_2933.
7. Xanthine <=> Urate. Xanthine + NAD+ + H2O <=> Urate + NADH + H+ (R02103, EC 1.17.1.4). Catalysed by xanthine dehydrogenase molybdenum-binding subunit: SFV_2931; xanthine dehydrogenase FAD-binding subunit: ygeT; xanthine dehydrogenase iron-sulfur-binding subunit: SFV_2933.

Reaction sequence 33:
1. L-Glutamate <=> N-Acetyl-L-glutamate. Acetyl-CoA + L-Glutamate <=> CoA + N-Acetyl-L-glutamate (R00259, EC 2.3.1.1). Catalysed by amino-acid N-acetyltransferase: argA (SFV_2896).
2. N-Acetyl-L-glutamate <=> N-Acetyl-L-glutamate 5-phosphate. ATP + N-Acetyl-L-glutamate <=> ADP + N-Acetyl-L-glutamate 5-phosphate (R02649, EC 2.7.2.8). Catalysed by acetylglutamate kinase: argB (SFV_4028).
3. N-Acetyl-L-glutamate 5-phosphate <=> N-Acetyl-L-glutamate 5-semialdehyde. N-Acetyl-L-glutamate 5-semialdehyde + Orthophosphate + NADP+ <=> N-Acetyl-L-glutamate 5-phosphate + NADPH + H+ (R03443, EC 1.2.1.38). Catalysed by N-acetyl-gamma-glutamyl-phosphate reductase: argC (SFV_4027).
4. N-Acetyl-L-glutamate 5-semialdehyde <=> N-Acetylornithine. N-Acetylornithine + 2-Oxoglutarate <=> N-Acetyl-L-glutamate 5-semialdehyde + L-Glutamate (R02283, EC 2.6.1.11). Catalysed by acetylornithine/N-succinyldiaminopimelate aminotransferase: argD.
5. N-Acetylornithine <=> L-Ornithine. N-Acetylornithine + H2O <=> Acetate + L-Ornithine (R00669, EC 3.5.1.16). Catalysed by acetylornithine deacetylase: argE (SFV_4026).

Reaction sequence 34:
1. IMP <=> Xanthosine 5'-phosphate. IMP + NAD+ + H2O <=> Xanthosine 5'-phosphate + NADH + H+ (R01130, EC 1.1.1.205). Catalysed by IMP dehydrogenase: guaB (SFV_2555).

This pathway is Metabolic pathways - Shigella flexneri 8401 (serotype 5b).
KEGG pathway sfv01100
